# Cardiolipin Biosynthesis CL(20:3(11Z,14Z,17Z)/14:0/18:2(9Z,12Z)/16:1(9Z)) (SMP0671983)

Organism: Rattus norvegicus
Category: Metabolite Pathway / Metabolic
Propagated by homology from SMP0229054

## Description
Cardiolipin (CL) is an important component of the inner mitochondrial membrane where it constitutes about 20% of the total lipid composition. It is essential for the optimal function of numerous enzymes that are involved in mitochondrial energy metabolism (Wikipedia). Cardiolipin biosynthesis occurs mainly in the mitochondria, but there also exists an alternative synthesis route for CDP-diacylglycerol that takes place in the endoplasmic reticulum. This second route may supplement this pathway. All membrane-localized enzymes are coloured dark green in the image. First, dihydroxyacetone phosphate (or glycerone phosphate) from glycolysis is used by the cytosolic enzyme glycerol-3-phosphate dehydrogenase [NAD(+)] to synthesize sn-glycerol 3-phosphate. Second, the mitochondrial outer membrane enzyme glycerol-3-phosphate acyltransferase esterifies an acyl-group to the sn-1 position of sn-glycerol 3-phosphate to form 1-acyl-sn-glycerol 3-phosphate (lysophosphatidic acid or LPA). Third, the enzyme 1-acyl-sn-glycerol-3-phosphate acyltransferase converts LPA into phosphatidic acid (PA or 1,2-diacyl-sn-glycerol 3-phosphate) by esterifying an acyl-group to the sn-2 position of the glycerol backbone. PA is then transferred to the inner mitochondrial membrane to continue cardiolipin synthesis. Fourth, magnesium-dependent phosphatidate cytidylyltransferase catalyzes the conversion of PA into CDP-diacylglycerol. Fifth, CDP-diacylglycerol--glycerol-3-phosphate 3-phosphatidyltransferase synthesizes phosphatidylglycerophosphate (PGP). Sixth, phosphatidylglycerophosphatase and protein-tyrosine phosphatase dephosphorylates PGP to form phosphatidylglycerol (PG). Last, cardiolipin synthase catalyzes the synthesis of cardiolipin by transferring a phosphatidyl group from a second CDP-diacylglycerol to PG. It requires a divalent metal cation cofactor.

## References
PMID 15057822, PMID 22673903, PMID 15489334, PMID 15632090